AGORA2 Escherichia coli KTE112: Galactose metabolism
Organism: Escherichia coli KTE112
12 reactions and 18 genes.

reaction | equation | compartment | EC | gene rule | PMID
2-dehydro-3-deoxy-6-phosphogalactonate aldolase | 2-Dehydro-3-deoxy-D-galactonate 6-phosphate ⇌ Glyceraldehyde 3-phosphate + Pyruvate | cytosol | 4.1.2.21 | WIC_RS07890 | -
Tagatose-bisphosphate aldolase | D-Tagatose 1,6-biphosphate ⇌ Dihydroxyacetone phosphate + Glyceraldehyde 3-phosphate | cytosol | 4.1.2.40 | WIC_RS07510 | -
galactose-6-phosphate isomerase | 6-Phospho-D-galactose ⇌ D-Tagatose 6-phosphate | cytosol | 5.3.1.26 | WIC_RS24185 or WP_000151765.1 | -
Galactitol-1-phosphate dehydrogenase | Galactitol 1-phosphate + NAD+ ⇌ H+ + NADH + D-Tagatose 6-phosphate | cytosol | 1.1.1.251 | (WP_000844213.1 or WIC_RS12885) or (WP_000844213.1 or WIC_RS12885) | -
galactitol-1-phosphate:NAD+ oxidoreductase | Galactitol 1-phosphate + NAD+ ⇌ L-Tagatose 6-phosphate + NADH | cytosol | - | WIC_RS12885 or WP_000844213.1 | -
3-Ketolactose galactohydrolase | 3-Ketolactose + H2O ⇌ 3-Keto-beta-D-galactose + beta D-glucose | cytosol | - | WP_001773565.1 or WIC_RS22950 | -
b-galactosidase | H2O + Lactose → D-Galactose + D-glucose | cytosol | 3.2.1.23 | (WP_001773565.1 or WIC_RS22950) or (WIC_RS22950 or WP_001773565.1) | -
Galactokinase | ATP + D-Galactose → ADP + D-galactopyranose 1-phosphate + H+ | cytosol | 2.7.1.6 | WIC_RS20615 or WP_000053415.1 | -
Galactose-1-Phosphate Uridylyltransferase | D-galactopyranose 1-phosphate + H+ + UTP ⇌ Diphosphate + UDP-D-galactose(2-) | cytosol | 2.7.7.10, 2.7.7.64 | WIC_RS20610 or WP_000191508.1 | -
UDPglucose 4-Epimerase | UDPglucose ⇌ UDP-D-galactose(2-) | cytosol | 5.1.3.2 | WIC_RS20605 or WP_001265443.1 or WIC_RS13310 | -
UDPglucose-Hexose-1-Phosphate Uridylyltransferase | D-galactopyranose 1-phosphate + UDPglucose ⇌ D-Glucose 1-phosphate + UDP-D-galactose(2-) | cytosol | 2.7.7.12 | - | -
UTP-Glucose-1-Phosphate Uridylyltransferase | D-Glucose 1-phosphate + H+ + UTP ⇌ Diphosphate + UDPglucose | cytosol | 2.7.7.9 | WIC_RS17850 or WP_000718995.1 or WIC_RS13315 | -